Purine metabolism - Psychrobacter sp. G
KEGG pathway pso00230
Organism: Psychrobacter sp. G (Prokaryotes > Bacteria > other Gammaproteobacteria > Psychrobacter)
Derived from the reference map by orthology, which does not show that the pathway is active here.
Class: Metabolism > Nucleotide metabolism

[De novo purine biosynthesis, PRPP + glutamine => IMP (module M00048, complete in this genome)]
1) 5-Phospho-alpha-D-ribose 1-diphosphate + L-Glutamine => 5-Phosphoribosylamine. 5-Phosphoribosylamine + Diphosphate + L-Glutamate <=> L-Glutamine + 5-Phospho-alpha-D-ribose 1-diphosphate + H2O (R01072, EC 2.4.2.14). Catalysed by amidophosphoribosyltransferase: PSYCG_05765.
2) 5-Phosphoribosylamine => 5'-Phosphoribosylglycinamide. ATP + 5-Phosphoribosylamine + Glycine <=> ADP + Orthophosphate + 5'-Phosphoribosylglycinamide (R04144, EC 6.3.4.13). Catalysed by phosphoribosylamine---glycine ligase: PSYCG_07355.
3) 5'-Phosphoribosylglycinamide => 5'-Phosphoribosyl-N-formylglycinamide. 10-Formyltetrahydrofolate + 5'-Phosphoribosylglycinamide <=> Tetrahydrofolate + 5'-Phosphoribosyl-N-formylglycinamide (R04325, EC 2.1.2.2). Catalysed by phosphoribosylglycinamide formyltransferase 1: PSYCG_10125.
4) 5'-Phosphoribosyl-N-formylglycinamide => 2-(Formamido)-N1-(5'-phosphoribosyl)acetamidine. ATP + 5'-Phosphoribosyl-N-formylglycinamide + L-Glutamine + H2O <=> ADP + Orthophosphate + 2-(Formamido)-N1-(5'-phosphoribosyl)acetamidine + L-Glutamate (R04463, EC 6.3.5.3). Catalysed by phosphoribosylformylglycinamidine synthase: PSYCG_01270.
5) 2-(Formamido)-N1-(5'-phosphoribosyl)acetamidine => Aminoimidazole ribotide. ATP + 2-(Formamido)-N1-(5'-phosphoribosyl)acetamidine <=> ADP + Orthophosphate + Aminoimidazole ribotide (R04208, EC 6.3.3.1). Catalysed by phosphoribosylformylglycinamidine cyclo-ligase: PSYCG_10120.
6) Aminoimidazole ribotide => 5-Carboxyamino-1-(5-phospho-D-ribosyl)imidazole. ATP + Aminoimidazole ribotide + HCO3- <=> ADP + Orthophosphate + 5-Carboxyamino-1-(5-phospho-D-ribosyl)imidazole (R07404, EC 6.3.4.18). Catalysed by 5-(carboxyamino)imidazole ribonucleotide synthase: PSYCG_01745.
7) 5-Carboxyamino-1-(5-phospho-D-ribosyl)imidazole <=> 1-(5-Phospho-D-ribosyl)-5-amino-4-imidazolecarboxylate (R07405, EC 5.4.99.18). Catalysed by 5-(carboxyamino)imidazole ribonucleotide mutase: PSYCG_01750.
8) 1-(5-Phospho-D-ribosyl)-5-amino-4-imidazolecarboxylate <=> 1-(5'-Phosphoribosyl)-5-amino-4-(N-succinocarboxamide)-imidazole. ATP + 1-(5-Phospho-D-ribosyl)-5-amino-4-imidazolecarboxylate + L-Aspartate <=> ADP + Orthophosphate + 1-(5'-Phosphoribosyl)-5-amino-4-(N-succinocarboxamide)-imidazole (R04591, EC 6.3.2.6). Catalysed by phosphoribosylaminoimidazole-succinocarboxamide synthase: PSYCG_01005.
9) 1-(5'-Phosphoribosyl)-5-amino-4-(N-succinocarboxamide)-imidazole <=> 1-(5'-Phosphoribosyl)-5-amino-4-imidazolecarboxamide. 1-(5'-Phosphoribosyl)-5-amino-4-(N-succinocarboxamide)-imidazole <=> Fumarate + 1-(5'-Phosphoribosyl)-5-amino-4-imidazolecarboxamide (R04559, EC 4.3.2.2). Catalysed by adenylosuccinate lyase: PSYCG_06005.
10) 1-(5'-Phosphoribosyl)-5-amino-4-imidazolecarboxamide => 1-(5'-Phosphoribosyl)-5-formamido-4-imidazolecarboxamide. 10-Formyltetrahydrofolate + 1-(5'-Phosphoribosyl)-5-amino-4-imidazolecarboxamide <=> Tetrahydrofolate + 1-(5'-Phosphoribosyl)-5-formamido-4-imidazolecarboxamide (R04560, EC 2.1.2.3). Catalysed by phosphoribosylaminoimidazolecarboxamide formyltransferase / IMP cyclohydrolase: PSYCG_08515.
11) 1-(5'-Phosphoribosyl)-5-formamido-4-imidazolecarboxamide <=> IMP. IMP + H2O <=> 1-(5'-Phosphoribosyl)-5-formamido-4-imidazolecarboxamide (R01127, EC 3.5.4.10). Catalysed by phosphoribosylaminoimidazolecarboxamide formyltransferase / IMP cyclohydrolase: PSYCG_08515.

[Adenine ribonucleotide degradation, AMP => Urate (module M00958, complete in this genome)]
1) AMP => IMP. Reaction R00181. No gene is listed for this step.
2) IMP => Inosine. IMP + H2O <=> Inosine + Orthophosphate (R01126, EC 3.1.3.5). Catalysed by 5'-nucleotidase: PSYCG_12185; 5'/3'-nucleotidase: PSYCG_03600.
3) From the substrate of step 1: AMP => Adenosine. AMP + H2O <=> Adenosine + Orthophosphate (R00183, EC 3.1.3.5). Catalysed by 5'-nucleotidase: PSYCG_12185; 5'/3'-nucleotidase: PSYCG_03600.
4) Adenosine => Inosine. Adenosine + H2O <=> Inosine + Ammonia (R01560, EC 3.5.4.4). Catalysed by purine-nucleoside/S-methyl-5'-thioadenosine phosphorylase / adenosine deaminase: PSYCG_05900.
5) Inosine <=> Hypoxanthine. Inosine + Orthophosphate <=> Hypoxanthine + alpha-D-Ribose 1-phosphate (R01863, EC 2.4.2.1). Catalysed by purine-nucleoside/S-methyl-5'-thioadenosine phosphorylase / adenosine deaminase: PSYCG_05900; purine/pyrimidine-nucleoside phosphorylase: PSYCG_00505, PSYCG_04685.
6) Hypoxanthine => Xanthine. Hypoxanthine + NAD+ + H2O <=> Xanthine + NADH + H+ (R01768, EC 1.17.1.4). Catalysed by xanthine dehydrogenase YagR molybdenum-binding subunit: PSYCG_09615; xanthine dehydrogenase YagS FAD-binding subunit: PSYCG_09620; xanthine dehydrogenase small subunit: PSYCG_05975; xanthine dehydrogenase large subunit: PSYCG_05980; xanthine dehydrogenase YagT iron-sulfur-binding subunit: PSYCG_09625.
7) Xanthine => Urate. Xanthine + NAD+ + H2O <=> Urate + NADH + H+ (R02103, EC 1.17.1.4). Catalysed by xanthine dehydrogenase YagR molybdenum-binding subunit: PSYCG_09615; xanthine dehydrogenase YagS FAD-binding subunit: PSYCG_09620; xanthine dehydrogenase small subunit: PSYCG_05975; xanthine dehydrogenase large subunit: PSYCG_05980; xanthine dehydrogenase YagT iron-sulfur-binding subunit: PSYCG_09625.

[Guanine ribonucleotide biosynthesis, IMP => GDP,GTP (module M00050, complete in this genome)]
1) IMP => Xanthosine 5'-phosphate. IMP + NAD+ + H2O <=> Xanthosine 5'-phosphate + NADH + H+ (R01130, EC 1.1.1.205). Catalysed by IMP dehydrogenase: PSYCG_05270.
2) Xanthosine 5'-phosphate => GMP. ATP + Xanthosine 5'-phosphate + Ammonia <=> AMP + Diphosphate + GMP (R01230, EC 6.3.5.2). Catalysed by GMP synthase (glutamine-hydrolysing): guaA (PSYCG_00260). Alternatively: ATP + Xanthosine 5'-phosphate + L-Glutamine + H2O <=> AMP + Diphosphate + GMP + L-Glutamate (R01231, EC 6.3.5.2). Catalysed by GMP synthase (glutamine-hydrolysing): guaA.
3) GMP <=> GDP. ATP + GMP <=> ADP + GDP (R00332, EC 2.7.4.8). Catalysed by guanylate kinase: PSYCG_10870.
4) GDP <=> GTP. ATP + GDP <=> ADP + GTP (R00330, EC 2.7.4.6). Catalysed by nucleoside-diphosphate kinase: PSYCG_03535.

[Adenine ribonucleotide biosynthesis, IMP => ADP,ATP (module M00049, complete in this genome)]
1) IMP => N6-(1,2-Dicarboxyethyl)-AMP. GTP + IMP + L-Aspartate <=> GDP + Orthophosphate + N6-(1,2-Dicarboxyethyl)-AMP (R01135, EC 6.3.4.4). Catalysed by adenylosuccinate synthase: PSYCG_03525.
2) N6-(1,2-Dicarboxyethyl)-AMP => AMP. N6-(1,2-Dicarboxyethyl)-AMP <=> Fumarate + AMP (R01083, EC 4.3.2.2). Catalysed by adenylosuccinate lyase: PSYCG_06005.
3) AMP <=> ADP. ATP + AMP <=> 2 ADP (R00127, EC 2.7.4.3). Catalysed by adenylate kinase: PSYCG_08990.
4) ADP <=> ATP. ATP + NDP <=> ADP + Nucleoside triphosphate (R00331, EC 2.7.4.6). Catalysed by nucleoside-diphosphate kinase: PSYCG_03535.

[Deoxyribonucleotide biosynthesis, ADP/GDP/CDP/UDP => dATP/dGTP/dCTP/dUTP (module M00053, complete in this genome)]
1) ADP => dADP. dADP + Thioredoxin disulfide + H2O <=> Thioredoxin + ADP (R02017, EC 1.17.4.1). Catalysed by ribonucleoside-diphosphate reductase alpha chain: PSYCG_05870; ribonucleoside-diphosphate reductase beta chain: PSYCG_05835.
2) dADP <=> dATP. ATP + dADP <=> ADP + dATP (R01137, EC 2.7.4.6). Catalysed by nucleoside-diphosphate kinase: PSYCG_03535.
3) New starting compound: GDP => dGDP. dGDP + Thioredoxin disulfide + H2O <=> GDP + Thioredoxin (R02019, EC 1.17.4.1). Catalysed by ribonucleoside-diphosphate reductase alpha chain: PSYCG_05870; ribonucleoside-diphosphate reductase beta chain: PSYCG_05835.
4) dGDP <=> dGTP. ATP + dGDP <=> ADP + dGTP (R01857, EC 2.7.4.6). Catalysed by nucleoside-diphosphate kinase: PSYCG_03535.
5) New starting compound: CDP => dCDP. dCDP + Thioredoxin disulfide + H2O <=> Thioredoxin + CDP (R02024, EC 1.17.4.1). Catalysed by ribonucleoside-diphosphate reductase alpha chain: PSYCG_05870; ribonucleoside-diphosphate reductase beta chain: PSYCG_05835.
6) dCDP => dCTP. ATP + dCDP <=> ADP + dCTP (R02326, EC 2.7.4.6). Catalysed by nucleoside-diphosphate kinase: PSYCG_03535.
7) New starting compound: UDP => dUDP. dUDP + Thioredoxin disulfide + H2O <=> Thioredoxin + UDP (R02018, EC 1.17.4.1). Catalysed by ribonucleoside-diphosphate reductase alpha chain: PSYCG_05870; ribonucleoside-diphosphate reductase beta chain: PSYCG_05835.
8) dUDP => dUTP. ATP + dUDP <=> ADP + dUTP (R02331, EC 2.7.4.6). Catalysed by nucleoside-diphosphate kinase: PSYCG_03535.

[Guanine ribonucleotide degradation, GMP => Urate (module M00959, complete in this genome)]
1) GMP => Guanosine. GMP + H2O <=> Guanosine + Orthophosphate (R01227, EC 3.1.3.5). Catalysed by 5'-nucleotidase: PSYCG_12185; 5'/3'-nucleotidase: PSYCG_03600.
2) Guanosine <=> Guanine. Guanosine + Orthophosphate <=> Guanine + alpha-D-Ribose 1-phosphate (R02147, EC 2.4.2.1). Catalysed by purine-nucleoside/S-methyl-5'-thioadenosine phosphorylase / adenosine deaminase: PSYCG_05900; purine/pyrimidine-nucleoside phosphorylase: PSYCG_00505, PSYCG_04685.
3) Guanine => Xanthine. Guanine + H2O <=> Xanthine + Ammonia (R01676, EC 3.5.4.3). Catalysed by guanine deaminase: PSYCG_05990.
4) Xanthine => Urate. Reaction R02103 (PSYCG_09615, PSYCG_09620, PSYCG_05975, PSYCG_05980, PSYCG_09625), as in step 7 of module M00958.

[Purine degradation, xanthine => urea (module M00546, partly present)]
1) Xanthine => Urate. Reaction R02103 (PSYCG_09615, PSYCG_09620, PSYCG_05975, PSYCG_05980, PSYCG_09625), as in step 7 of module M00958.
2) Urate => 5-Hydroxyisourate. Reaction R02106 or R09514. No gene is listed for this step.
3) 5-Hydroxyisourate => 5-Hydroxy-2-oxo-4-ureido-2,5-dihydro-1H-imidazole-5-carboxylate. 5-Hydroxyisourate + H2O <=> 5-Hydroxy-2-oxo-4-ureido-2,5-dihydro-1H-imidazole-5-carboxylate (R06601, EC 3.5.2.17). Catalysed by 5-hydroxyisourate hydrolase: PSYCG_10430.
4) 5-Hydroxy-2-oxo-4-ureido-2,5-dihydro-1H-imidazole-5-carboxylate => (S)-Allantoin. 5-Hydroxy-2-oxo-4-ureido-2,5-dihydro-1H-imidazole-5-carboxylate <=> (S)-Allantoin + CO2 (R06604, EC 4.1.1.97). Catalysed by 2-oxo-4-hydroxy-4-carboxy-5-ureidoimidazoline decarboxylase: PSYCG_10425.
5) (S)-Allantoin <=> Allantoate. (S)-Allantoin + H2O <=> Allantoate (R02425, EC 3.5.2.5). Catalysed by allantoinase: PSYCG_10445.
6) Allantoate <=> Urea. Reaction R02422. No gene is listed for this step.

[Further reactions]
* D-Ribose 5-phosphate => 5-Phospho-alpha-D-ribose 1-diphosphate. ATP + D-Ribose 5-phosphate <=> AMP + 5-Phospho-alpha-D-ribose 1-diphosphate (R01049, EC 2.7.6.1). Catalysed by ribose-phosphate pyrophosphokinase: PSYCG_01145.
* 1-(5'-Phosphoribosyl)-5-amino-4-imidazolecarboxamide <=> 5-Amino-4-imidazolecarboxyamide. 1-(5'-Phosphoribosyl)-5-amino-4-imidazolecarboxamide + Diphosphate <=> 5-Amino-4-imidazolecarboxyamide + 5-Phospho-alpha-D-ribose 1-diphosphate (R04378, EC 2.4.2.7). Catalysed by adenine phosphoribosyltransferase: PSYCG_06295.
* Adenine => Hypoxanthine. Adenine + H2O <=> Hypoxanthine + Ammonia (R01244, EC 3.5.4.2). Catalysed by adenine deaminase: PSYCG_02555.
* Hypoxanthine => IMP. IMP + Diphosphate <=> Hypoxanthine + 5-Phospho-alpha-D-ribose 1-diphosphate (R01132, EC 2.4.2.8). Catalysed by hypoxanthine phosphoribosyltransferase: PSYCG_06810.
* dAMP <=> dADP. ATP + dAMP <=> ADP + dADP (R01547, EC 2.7.4.3). Catalysed by adenylate kinase: PSYCG_08990.
* dAMP <=> Deoxyadenosine. dAMP + H2O <=> Deoxyadenosine + Orthophosphate (R02088, EC 3.1.3.5). Catalysed by 5'-nucleotidase: PSYCG_12185; 5'/3'-nucleotidase: PSYCG_03600.
* AMP <=> Adenine. AMP + Diphosphate <=> Adenine + 5-Phospho-alpha-D-ribose 1-diphosphate (R00190, EC 2.4.2.7). Catalysed by adenine phosphoribosyltransferase: PSYCG_06295.
* Adenosine <=> Adenine. Adenosine + Orthophosphate <=> Adenine + alpha-D-Ribose 1-phosphate (R01561, EC 2.4.2.1). Catalysed by purine-nucleoside/S-methyl-5'-thioadenosine phosphorylase / adenosine deaminase: PSYCG_05900; purine/pyrimidine-nucleoside phosphorylase: PSYCG_00505, PSYCG_04685.
* Xanthine => Xanthosine 5'-phosphate. Xanthosine 5'-phosphate + Diphosphate <=> Xanthine + 5-Phospho-alpha-D-ribose 1-diphosphate (R02142, EC 2.4.2.8). Catalysed by hypoxanthine phosphoribosyltransferase: PSYCG_06810.
* Xanthosine 5'-phosphate => Xanthosine. Xanthosine 5'-phosphate + H2O <=> Xanthosine + Orthophosphate (R02719, EC 3.1.3.5). Catalysed by 5'-nucleotidase: PSYCG_12185; 5'/3'-nucleotidase: PSYCG_03600.
* Xanthosine <=> Xanthine. Xanthosine + Orthophosphate <=> Xanthine + alpha-D-Ribose 1-phosphate (R02297, EC 2.4.2.1). Catalysed by purine/pyrimidine-nucleoside phosphorylase: PSYCG_00505, PSYCG_04685.
* (S)-Allantoin <=> (R)(-)-Allantoin (R03925, EC 5.1.99.3). Catalysed by allantoin racemase: PSYCG_02270.
* (S)-Ureidoglycine => (S)-Ureidoglycolate. (S)-Ureidoglycine + H2O <=> (S)-Ureidoglycolate + Ammonia (R05554, EC 3.5.3.26). Catalysed by (S)-ureidoglycine aminohydrolase: PSYCG_10455.
* (S)-Ureidoglycolate <=> Urea + Glyoxylate. (S)-Ureidoglycolate <=> Glyoxylate + Urea (R00776, EC 4.3.2.3). Catalysed by ureidoglycolate lyase: PSYCG_10450.
* Urea => HCO3- + Ammonia. Urea + 2 H2O <=> HCO3- + 2 Ammonia (R13420, EC 3.5.1.5). Catalysed by urease subunit alpha: ureC (PSYCG_04905), ureC (PSYCG_05170); urease subunit beta: PSYCG_04900; urease subunit gamma: ureA (PSYCG_04895), ureA (PSYCG_05175).
* P1,P4-Bis(5'-adenosyl)tetraphosphate => ADP. P1,P4-Bis(5'-adenosyl)tetraphosphate + H2O <=> 2 ADP (R00125, EC 3.6.1.41). Catalysed by bis(5'-nucleosyl)-tetraphosphatase (symmetrical): PSYCG_07620.
* ATP => AMP. ATP + H2O <=> AMP + Diphosphate (R00087, EC 3.6.1.9). Catalysed by nucleoside triphosphate diphosphatase: PSYCG_00810.
* ATP => 3',5'-Cyclic AMP. ATP <=> 3',5'-Cyclic AMP + Diphosphate (R00089, EC 4.6.1.1). Catalysed by adenylate cyclase: PSYCG_08570.
* 3',5'-Cyclic AMP => AMP. 3',5'-Cyclic AMP + H2O <=> AMP (R00191, EC 3.1.4.53). Catalysed by 3',5'-cyclic-AMP phosphodiesterase: PSYCG_12630.
* Guanine => GMP. GMP + Diphosphate <=> Guanine + 5-Phospho-alpha-D-ribose 1-diphosphate (R01229, EC 2.4.2.8). Catalysed by hypoxanthine phosphoribosyltransferase: PSYCG_06810.
* dGTP => dGMP. dGTP + H2O <=> dGMP + Diphosphate (R01855, EC 3.6.1.-). Catalysed by XTP/dITP diphosphohydrolase: PSYCG_12055.
* dGMP <=> Deoxyguanosine. dGMP + H2O <=> Deoxyguanosine + Orthophosphate (R01968, EC 3.1.3.5). Catalysed by 5'-nucleotidase: PSYCG_12185; 5'/3'-nucleotidase: PSYCG_03600.
* dGMP <=> dGDP. ATP + dGMP <=> ADP + dGDP (R02090, EC 2.7.4.8). Catalysed by guanylate kinase: PSYCG_10870.
* N6-Succino-2-amino-2'-deoxyadenylate => dZMP. N6-Succino-2-amino-2'-deoxyadenylate <=> dZMP + Fumarate (R12851, EC 4.3.2.2). Catalysed by adenylosuccinate lyase: PSYCG_06005.
* dZMP => dZDP. dZMP + ATP <=> dZDP + ADP (R12852, EC 2.7.4.8). Catalysed by guanylate kinase: PSYCG_10870.
* dZDP => dZTP. dZDP + ATP <=> dZTP + ADP (R12853, EC 2.7.4.6). Catalysed by nucleoside-diphosphate kinase: PSYCG_03535.
* dGTP => Deoxyguanosine. dGTP + H2O <=> Deoxyguanosine + Triphosphate (R01856, EC 3.1.5.1). Catalysed by dGTPase: PSYCG_08000.
* GTP => GMP. GTP + H2O <=> GMP + Diphosphate (R00426, EC 3.6.1.9). Catalysed by nucleoside triphosphate diphosphatase: PSYCG_00810.
* GTP => Guanosine 3'-diphosphate 5'-triphosphate. ATP + GTP <=> AMP + Guanosine 3'-diphosphate 5'-triphosphate (R00429, EC 2.7.6.5). Catalysed by GTP pyrophosphokinase: PSYCG_02145; GTP diphosphokinase / guanosine-3',5'-bis(diphosphate) 3'-diphosphatase: PSYCG_10880.
* Guanosine 3'-diphosphate 5'-triphosphate <=> Guanosine 3',5'-bis(diphosphate). Guanosine 3'-diphosphate 5'-triphosphate + H2O <=> Guanosine 3',5'-bis(diphosphate) + Orthophosphate (R03409, EC 3.6.1.11, 3.6.1.40). Catalysed by exopolyphosphatase / guanosine-5'-triphosphate,3'-diphosphate pyrophosphatase: PSYCG_01070.
* Guanosine 3',5'-bis(diphosphate) <=> GDP. Guanosine 3',5'-bis(diphosphate) + H2O <=> GDP + Diphosphate (R00336, EC 3.1.7.2). Catalysed by GTP diphosphokinase / guanosine-3',5'-bis(diphosphate) 3'-diphosphatase: PSYCG_10880.
* GTP => 3',5'-Cyclic GMP. GTP <=> 3',5'-Cyclic GMP + Diphosphate (R00434, EC 4.6.1.1). Catalysed by adenylate cyclase: PSYCG_08570.
* IDP <=> ITP. ATP + IDP <=> ADP + ITP (R00722, EC 2.7.4.6). Catalysed by nucleoside-diphosphate kinase: PSYCG_03535.
* ITP => IMP. ITP + H2O <=> IMP + Diphosphate (R00720, EC 3.6.1.66). Catalysed by XTP/dITP diphosphohydrolase: PSYCG_12055; nucleoside triphosphate diphosphatase: PSYCG_00810.
* alpha-D-Ribose 1-phosphate <=> D-Ribose 5-phosphate (R01057, EC 5.4.2.2). Catalysed by phosphomannomutase / phosphoglucomutase: PSYCG_03185.
* XTP => Xanthosine 5'-phosphate. XTP + H2O <=> Xanthosine 5'-phosphate + Diphosphate (R02720, EC 3.6.1.66). Catalysed by XTP/dITP diphosphohydrolase: PSYCG_12055.
* dIDP <=> dITP. ATP + dIDP <=> ADP + dITP (R03530, EC 2.7.4.6). Catalysed by nucleoside-diphosphate kinase: PSYCG_03535.
* dITP => 2'-Deoxyinosine 5'-phosphate. dITP + H2O <=> 2'-Deoxyinosine 5'-phosphate + Diphosphate (R03531, EC 3.6.1.66). Catalysed by XTP/dITP diphosphohydrolase: PSYCG_12055.
* 3'-AMP => Adenosine. 3'-AMP + H2O <=> Adenosine + Orthophosphate (R01562, EC 3.1.3.6). Catalysed by 5'/3'-nucleotidase: PSYCG_03600.
* Guanosine 3'-phosphate => Guanosine. Guanosine 3'-phosphate + H2O <=> Guanosine + Orthophosphate (R02148, EC 3.1.3.6). Catalysed by 5'/3'-nucleotidase: PSYCG_03600.
* Sulfate => Adenylyl sulfate. ATP + Sulfate <=> Diphosphate + Adenylyl sulfate (R00529, EC 2.7.7.4). Catalysed by sulfate adenylyltransferase: sat (PSYCG_07320).

[Modules complete in this genome]
* De novo purine biosynthesis, PRPP + glutamine => IMP (M00048)
* Adenine ribonucleotide biosynthesis, IMP => ADP,ATP (M00049)
* Guanine ribonucleotide biosynthesis, IMP => GDP,GTP (M00050)
* Deoxyribonucleotide biosynthesis, ADP/GDP/CDP/UDP => dATP/dGTP/dCTP/dUTP (M00053)
* PRPP biosynthesis, ribose-5P => PRPP (M00005)
* Guanine ribonucleotide degradation, GMP => Urate (M00959)
* Adenine ribonucleotide degradation, AMP => Urate (M00958)
